Nucleotide interconversion in Homo sapiens
Subsystem of Results_IEM_Recon3DStar (opencobra/COBRA.papers), a genome-scale metabolic model of Homo sapiens. It holds 157 reactions and 111 genes.

1. Adenylate Kinase, Mitochondrial (_ADK1m), EC 2.7.4.3
   ATP + AMP <-> 2 ADP  (mitochondrion)
   Genes: AK4 or AK4 or AK2 or AK2 or AK2 or AK4
   Evidence: PMID 11485571, 195572, 8843353, 9434148

2. Adentylate Kinase (GTP) (_ADK3), EC 2.7.4.3
   AMP + GTP <-> ADP + GDP  (cytosol)
   Genes: AK5 or AK5
   Evidence: PMID 9434148

3. Adentylate Kinase (GTP) (_ADK3m)
   AMP + GTP <-> ADP + GDP  (mitochondrion)
   Genes: AK3
   Evidence: PMID 11485571

4. Adenylate Cyclase (_ADNCYC), EC 4.6.1.1
   ATP -> Diphosphate + CAMP  (cytosol)
   Genes: ADCY6 or ADCY10 or ADCY3 or ADCY6 or ADCY8 or ADCY2 or ADCY7 or ADCY1 or ADCY4 or ADCY9 or ADCY5
   Evidence: PMID 10481931, 11299302, 11423534, 11840511, 12503609, 12609998, 12623444, 1427768, 14996950, 15547246, 7860067, 7959689, 8076676

5. 3', 5'-Cyclic-Nucleotide Phosphodiesterase (_PDE1), EC 6.4.1.1
   H2O + CAMP -> H+ + AMP  (cytosol)
   Genes: PDE3A or PDE4B or PDE8A or PDE1B or PDE7A or PDE4C or PDE7A or PDE1C or PDE4D or PDE1A or PDE3B or PDE8A or PDE10A or PDE8A or PDE3B or PDE4A or PDE2A or PDE1A or PDE8A or PDE8A or PDE7B or PDE11A or PDE8B
   Evidence: PMID 6548474
   Note: TV Metabolism at a glance

6. Adenosine Kinase, Mitochondrial (_ADNK1m), EC 2.7.1.20
   ATP + Adenosine -> H+ + ADP + AMP  (mitochondrion)

7. Adenosine Monophosphate Deaminase (_AMPDA), EC 3.5.4.6
   H2O + H+ + AMP -> Ammonium + IMP  (cytosol)
   Genes: AMPD2 or AMPD1 or AMPD2 or AMPD3 or AMPD2
   Evidence: PMID 1400401, 2345176
   Note: Added by RS/TV (6/17/05)

8. Adenylosuccinate Synthase (_ADSS)
   L-Aspartate + GTP + IMP -> 2 H+ + Phosphate + GDP + N6-(1,2-Dicarboxyethyl)-AMP  (cytosol)
   Genes: ADSS2 or ADSS1 or ADSS1

9. Adenylosuccinate Lyase (_ADSL1), EC 4.3.2.2
   N6-(1,2-Dicarboxyethyl)-AMP -> AMP + Fumarate  (cytosol)
   Genes: ADSL or ADSL
   Evidence: PMID 1302001, 2004782

10. IMP Dehydrogenase (_IMPD)
   H2O + NAD+ + IMP -> H+ + NADH + Xanthosine 5'-phosphate  (cytosol)
   Genes: IMPDH1 or IMPDH2 or IMPDH1

11. GMP Synthase (_GMPS2)
   H2O + ATP + L-Glutamine + Xanthosine 5'-phosphate -> 2 H+ + L-Glutamate + AMP + Diphosphate + GMP  (cytosol)
   Genes: GMPS

12. Guanylate Kinase (GMP:ATP) (_GK1)
   ATP + GMP <-> ADP + GDP  (cytosol)
   Genes: GUK1

13. 5'-Nucleotidase (GMP) (_NTD9)
   H2O + GMP -> Phosphate + Guanosine  (cytosol)
   Genes: NT5C2 or NT5C1A or NT5C3A or NT5E or NT5C1B

14. Guanosine Aminohydrolase (_r1384)
   H2O + H+ + Guanosine <-> Ammonium + Xanthosine  (cytosol)
   Evidence: PMID 11023036, 12739169, 12856180, 12883891, 1554704, 18021224, 4553030, 793184, 8725559, 8781017

15. Purine-Nucleoside Phosphorylase (Xanthosine) (_PUNP7)
   Phosphate + Xanthosine <-> Xanthine + Alpha-D-Ribose 1-phosphate  (cytosol)
   Genes: PNP

16. Purine-Nucleoside Phosphorylase (Adenosine) (_PUNP1)
   Phosphate + Adenosine <-> Adenine + Alpha-D-Ribose 1-phosphate  (cytosol)
   Genes: PNP

17. Xanthine:NAD+ Oxidoreductase (_r0394), EC 1.8.1.3
   H2O + NAD+ + Hypoxanthine <-> H+ + NADH + Xanthine  (cytosol)
   Genes: XDH
   Evidence: PMID 13979247, 16680556, 7295801

18. 5'-Nucleotidase (XMP) (_NTD10)
   H2O + Xanthosine 5'-phosphate -> Phosphate + Xanthosine  (cytosol)
   Genes: NT5C2 or NT5C or NT5C1B or NT5C1B or NT5C1A or NT5C3A or NT5E

19. ATP Diphosphohydrolase (_ATPH1e), EC 3.6.1.5
   2 H2O + ATP -> 2 H+ + 2 Phosphate + AMP  (d)
   Genes: ENTPD2 or ENTPD2 or ENTPD1 or ENTPD3 or ENTPD6 or ENTPD5
   Evidence: PMID 8955160, 9676430

20. ATP Diphosphohydrolase (_ATPH2e), EC 3.6.1.5
   H2O + ADP -> H+ + Phosphate + AMP  (d)
   Genes: ENTPD2 or ENTPD2 or ENTPD1 or ENTPD3 or ENTPD6 or ENTPD5 or ENTPD8
   Evidence: PMID 8955160, 9676430

21. ATPcytidine 5-Phosphotransferase (_CYTDK1)
   ATP + Cytidine -> H+ + ADP + CMP  (cytosol)
   Genes: UCK2 or UCK1
   Evidence: PMID 14530974
   Note: SAB  see Kanai and Hediger 2004 (2003), PMID 14530974

22. Cytidine Kinase (ATP), Mitochondrial (_CYTDK2m), EC 4.2.1.22
   ATP + Cytidine -> H+ + ADP + CMP  (mitochondrion)
   Evidence: PMID 681363, 9790750

23. Cytidine Deaminase, Nuclear (_CYTDn), EC 3.5.4.5
   H2O + H+ + Cytidine -> Ammonium + Uridine  (nucleus)
   Genes: AICDA
   Evidence: PMID 15087440, 14770310
   Note: SAB  see PMID 14770310

24. Cytidylate Kinase (CMP), Mitochondrial (_CYTK1m), EC 2.7.4.14
   ATP + CMP <-> ADP + CDP  (mitochondrion)
   Genes: CMPK2
   Evidence: PMID 17999954
   Note: No evidence in the mitochondrion

25. Nucleoside-Diphosphate Kinase (ATP:CDP), Mitochondrial (_NDPK3m), EC 2.7.4.6
   ATP + CDP <-> ADP + CTP  (mitochondrion)
   Genes: NME4 or NME6
   Evidence: PMID 7050910
   Note: Many nucleoside diphosphates (eight described) can act as acceptors. While many ribo- and deoxyribonucleoside triphosphates can act as donors, only ATP is chosen as a donor to minimize the number of total reactions. . Presence in the nucleus

26. Cytidylate Kinase (CMP), Nuclear (_CYTK1n), EC 2.7.4.14
   ATP + CMP <-> CDP + ADP  (nucleus)
   Genes: CMPK1
   Evidence: PMID 10462544, 11912132

27. Cytidylate Kinase (CMP, dGTP), Nuclear (_CYTK10n), EC 2.7.4.14
   CMP + DGTP <-> CDP + DGDP  (nucleus)
   Genes: CMPK1
   Evidence: PMID 10462544, 11912132

28. Cytidylate Kinase (dCMP, CTP), Nuclear (_CYTK3n), EC 2.7.4.14
   CTP + DCMP <-> CDP + DCDP  (nucleus)
   Genes: CMPK1
   Evidence: PMID 10462544, 11912132

29. Cytidylate Kinase (CMP), Nuclear (_CYTK5n), EC 2.7.4.14
   CMP + GTP <-> CDP + GDP  (nucleus)
   Genes: CMPK1
   Evidence: PMID 10462544

30. Cytidylate Kinase (CMP, CTP), Nuclear (_CYTK6n), EC 2.7.4.14
   CTP + CMP <-> 2 CDP  (nucleus)
   Genes: CMPK1
   Evidence: PMID 10462544, 11912132

31. Cytidylate Kinase (CMP, UTP), Nuclear (_CYTK7n), EC 2.7.4.14
   CMP + UTP <-> CDP + UDP  (nucleus)
   Genes: CMPK1
   Evidence: PMID 10462544, 11912132

32. Cytidylate Kinase (CMP, dATP), Nuclear (_CYTK8n), EC 2.7.4.14
   CMP + DATP <-> CDP + DADP  (nucleus)
   Genes: CMPK1
   Evidence: PMID 10462544, 11912132

33. Cytidylate Kinase (CMP, dCTP), Nuclear (_CYTK9n), EC 2.7.4.14
   CMP + DCTP <-> CDP + DCDP  (nucleus)
   Genes: CMPK1
   Evidence: PMID 10462544, 11912132

34. Nucleoside-Diphosphate Kinase (ATP:CDP), Nuclear (_NDPK3n), EC 2.7.4.6
   ATP + CDP <-> CTP + ADP  (nucleus)
   Genes: (NME2 and NME1) or (NME1 and NME2)
   Evidence: PMID 9099850
   Note: Many nucleoside diphosphates (eight described) can act as acceptors. While many ribo- and deoxyribonucleoside triphosphates can act as donors, only ATP is chosen as a donor to minimize the number of total reactions.

35. UMP Kinase (CTP), Nuclear (_UMPK2n), EC 2.4.1.17
   CTP + UMP C9H11N2O9P <-> CDP + UDP  (nucleus)
   Genes: CMPK1
   Evidence: PMID 14704335, 1503811

36. Cytidylate Kinase (dCMP, dGTP), Nuclear (_CYTK11n), EC 2.7.4.14
   DGTP + DCMP <-> DGDP + DCDP  (nucleus)
   Genes: CMPK1
   Evidence: PMID 10462544, 11912132

37. Cytidylate Kinase (dCMP, dCTP), Nuclear (_CYTK12n), EC 2.7.4.14
   DCMP + DCTP <-> 2 DCDP  (nucleus)
   Genes: CMPK1
   Evidence: PMID 10462544, 11912132

38. Cytidylate Kinase (dCMP, dATP), Nuclear (_CYTK13n), EC 2.7.4.14
   DCMP + DATP <-> DCDP + DADP  (nucleus)
   Genes: CMPK1
   Evidence: PMID 10462544, 11912132

39. Nucleoside-Diphosphate Kinase (ATP:dADP), Nuclear (_NDPK8n), EC 2.7.4.6
   ATP + DADP <-> DATP + ADP  (nucleus)
   Genes: (NME2 and NME1) or (NME1 and NME2)
   Evidence: PMID 7050910
   Note: Many nucleoside diphosphates (eight described) can act as acceptors. While many ribo- and deoxyribonucleoside triphosphates can act as donors, only ATP is chosen as a donor to minimize the number of total reactions.. Presence in the nucleus

40. UMP Kinase (dATP), Nuclear (_UMPK5n), EC 2.7.4.14
   DATP + UMP C9H11N2O9P <-> DADP + UDP  (nucleus)
   Genes: CMPK1
   Evidence: PMID 10462544, 11912132

41. Cytidylate Kinase (dCMP, CTP), Nuclear (_CYTK14n), EC 2.7.4.14
   DCMP + UTP <-> DCDP + UDP  (nucleus)
   Genes: CMPK1
   Evidence: PMID 10462544, 11912132

42. Cytidylate Kinase (dCMP), Nuclear (_CYTK2n), EC 2.7.4.14
   ATP + DCMP <-> DCDP + ADP  (nucleus)
   Genes: CMPK1
   Evidence: PMID 10462544, 11912132

43. Cytidylate Kinase (dCMP, GTP), Nuclear (_CYTK4n), EC 2.7.4.14
   DCMP + GTP <-> DCDP + GDP  (nucleus)
   Genes: CMPK1
   Evidence: PMID 10462544, 11912132

44. Nucleoside-Diphosphate Kinase (ATP:dCDP), Nuclear (_NDPK7n), EC 2.7.4.6
   ATP + DCDP <-> DCTP + ADP  (nucleus)
   Genes: (NME2 and NME1) or (NME1 and NME2)
   Evidence: PMID 7050910
   Note: Many nucleoside diphosphates (eight described) can act as acceptors. While many ribo- and deoxyribonucleoside triphosphates can act as donors, only ATP is chosen as a donor to minimize the number of total reactions.. Presence in the nucleus

45. UMP Kinase (dCTP), Nuclear (_UMPK6n), EC 2.7.4.14
   DCTP + UMP C9H11N2O9P <-> DCDP + UDP  (nucleus)
   Genes: CMPK1
   Evidence: PMID 10462544, 11912132
   Note: bil is taken up by cell - made reversible (actual measurements of deltaG/reversibility not described in literature currently) NJ. rate of estradiol (alpha and beta) glucuronidation by human bilirubin UGT quantified

46. Nucleoside-Diphosphate Kinase (ATP:dGDP), Nuclear (_NDPK5n), EC 2.7.4.6
   ATP + DGDP <-> DGTP + ADP  (nucleus)
   Genes: (NME2 and NME1) or (NME1 and NME2)
   Evidence: PMID 7050910
   Note: Many nucleoside diphosphates (eight described) can act as acceptors. While many ribo- and deoxyribonucleoside triphosphates can act as donors, only ATP is chosen as a donor to minimize the number of total reactions.. Presence in the nucleus

47. UMP Kinase (dGTP), Nuclear (_UMPK7n), EC 2.7.4.14
   DGTP + UMP C9H11N2O9P <-> DGDP + UDP  (nucleus)
   Genes: CMPK1
   Evidence: PMID 10462544, 11912132

48. Cytidylate Kinase (CMP) (GTP) (_CYTK3)
   GTP + CMP <-> GDP + CDP  (cytosol)
   Genes: AK5 or AK5
   Evidence: PMID 10215863
   Note: No evidence in the mitochondrion

49. Cytidylate Kinase (CMP, dGTP) (_CYTK10), EC 2.7.4.14
   CMP + DGTP <-> CDP + DGDP  (cytosol)
   Genes: CMPK1
   Evidence: PMID 10462544, 11912132

50. Cytidylate Kinase (dCMP) (_CYTK5), EC 2.7.4.14
   CTP + DCMP <-> CDP + DCDP  (cytosol)
   Genes: CMPK1
   Evidence: PMID 10462544, 11912132

51. Cytidylate Kinase (CMP, CTP) (_CYTK6), EC 2.7.4.14
   CMP + CTP <-> 2 CDP  (cytosol)
   Genes: CMPK1
   Evidence: PMID 10462544, 11912132

52. Cytidylate Kinase (CMP, UTP) (_CYTK7), EC 2.7.4.14
   CMP + UTP <-> UDP + CDP  (cytosol)
   Genes: CMPK1
   Evidence: PMID 10462544, 11912132

53. Cytidylate Kinase (CMP, dATP) (_CYTK8), EC 2.7.4.14
   DATP + CMP <-> DADP + CDP  (cytosol)
   Genes: CMPK1
   Evidence: PMID 10462544, 11912132

54. Cytidylate Kinase (CMP, dCTP) (_CYTK9), EC 2.7.4.14
   CMP + DCTP <-> CDP + DCDP  (cytosol)
   Genes: CMPK1
   Evidence: PMID 10462544, 11912132

55. UMP Kinase (CTP) (_UMPK2), EC 2.4.1.17
   CTP + UMP C9H11N2O9P <-> UDP + CDP  (cytosol)
   Genes: CMPK1
   Evidence: PMID 15117964, 9295054

56. Nucleoside-Diphosphate Kinase (ATP:CDP) (_NDPK3)
   ATP + CDP <-> ADP + CTP  (cytosol)
   Genes: NME3 or (NME2 and NME1) or NME6 or NME7 or NME7 or (NME2 and NME1)

57. 2-Deoxyadenosine 5-Diphosphate:Oxidized-Thioredoxin 2-Oxidoreductase (_r0474), EC 2.3.1.21
   H2O + DCTP + Oxidized thioredoxin <-> CTP + Reduced thioredoxin  (cytosol)
   Genes: RRM2B and RRM1 and RRM2
   Evidence: PMID 1735445, 1988962, 2355017, 6361812, 7892212

58. 2-Deoxyadenosine 5-Diphosphate:Oxidized-Thioredoxin 2-Oxidoreductase (_r0472), EC 2.3.1.21
   H2O + DGTP + Oxidized thioredoxin <-> GTP + Reduced thioredoxin  (cytosol)
   Genes: RRM2B and RRM1 and RRM2
   Evidence: PMID 1735445, 1988962, 2355017, 6361812, 7892212

59. 2-Deoxyadenosine 5-Diphosphate:Oxidized-Thioredoxin 2-Oxidoreductase (_r0475), EC 2.6.1.39
   H2O + DUTP + Oxidized thioredoxin <-> UTP + Reduced thioredoxin  (cytosol)
   Genes: RRM2B and RRM1 and RRM2
   Evidence: PMID 8087205

60. Ribonucleoside-Diphosphate Reductase (ADP) (_RNDR1)
   ADP + Reduced thioredoxin -> H2O + DADP + Oxidized thioredoxin  (cytosol)
   Genes: (RRM1 and RRM2) or RRM2B

61. Adenylate Kinase (D Form) (_ADKd), EC 2.7.4.3
   DAMP + DATP <-> 2 DADP  (cytosol)
   Genes: AK5 or AK5
   Evidence: PMID 10215863
   Note: Inorganic triphosphate can also act as donor  This form was added for Staph based on KEGG evidence (SAB)

62. Cytidylate Kinase (dCMP, dATP) (_CYTK13), EC 2.7.4.14
   DATP + DCMP <-> DADP + DCDP  (cytosol)
   Genes: CMPK1
   Evidence: PMID 10462544, 11912132

63. UMP Kinase (dATP) (_UMPK5), EC 2.7.4.14
   DATP + UMP C9H11N2O9P <-> UDP + DADP  (cytosol)
   Genes: CMPK1
   Evidence: PMID 10462544, 11912132

64. Nucleoside-Diphosphate Kinase (ATP:dADP) (_NDPK8)
   ATP + DADP <-> ADP + DATP  (cytosol)
   Genes: (NME3) or (NME2 and NME1) or (NME6) or (NME7) or (NME7) or (NME2 and NME1)

65. 2-Deoxyadenosine 5-Diphosphate:Oxidized-Thioredoxin 2-Oxidoreductase (_r0470), EC 2.3.1.21
   H2O + DATP + Oxidized thioredoxin -> ATP + Reduced thioredoxin  (cytosol)
   Genes: RRM2B and RRM1 and RRM2
   Evidence: PMID 1735445, 1988962, 2355017, 6361812, 7892212

66. Ribonucleoside-Diphosphate Reductase (GDP) (_RNDR2)
   GDP + Reduced thioredoxin -> H2O + DGDP + Oxidized thioredoxin  (cytosol)
   Genes: (RRM1 and RRM2) or RRM2B

67. Cytidylate Kinase (dCMP, dGTP) (_CYTK11), EC 2.7.4.14
   DGTP + DCMP <-> DGDP + DCDP  (cytosol)
   Genes: CMPK1
   Evidence: PMID 10462544, 11912132

68. Cytidylate Kinase (dCMP, dCTP) (_CYTK12), EC 2.7.4.14
   DCMP + DCTP <-> 2 DCDP  (cytosol)
   Genes: CMPK1
   Evidence: PMID 10462544, 11912132

69. Cytidylate Kinase (dCMP, UTP) (_CYTK14), EC 2.7.4.14
   DCMP + UTP <-> UDP + DCDP  (cytosol)
   Genes: CMPK1
   Evidence: PMID 10462544, 11912132

70. Cytidylate Kinase (dCMP) (GTP) (_CYTK4)
   GTP + DCMP <-> GDP + DCDP  (cytosol)
   Genes: AK5 or AK5
   Evidence: PMID 10215863

71. Nucleoside-Diphosphatase (dCDP) (_NDP6), EC 3.2.1.49
   H2O + DCDP -> H+ + Phosphate + DCMP  (cytosol)
   Genes: DCTPP1
   Evidence: PMID 10484410, 10662833, 11294880, 12379639, 14770312, 9478004

72. Cytidylate Kinase (dCMP) (_CYTK2)
   ATP + DCMP <-> ADP + DCDP  (cytosol)
   Genes: CMPK1

73. UMP Kinase (dCTP) (_UMPK6), EC 2.7.4.14
   DCTP + UMP C9H11N2O9P <-> UDP + DCDP  (cytosol)
   Genes: CMPK1
   Evidence: PMID 10462544, 11912132

74. Nucleoside-Diphosphate Kinase (ATP:dCDP) (_NDPK7)
   ATP + DCDP <-> ADP + DCTP  (cytosol)
   Genes: (NME3) or (NME2 and NME1) or (NME6) or (NME7) or (NME7) or (NME2 and NME1)

75. UMP Kinase (dGTP) (_UMPK7), EC 2.7.4.14
   DGTP + UMP C9H11N2O9P <-> UDP + DGDP  (cytosol)
   Genes: CMPK1
   Evidence: PMID 10462544, 11912132

76. Deoxyguanylate Kinase (dGMP:ATP) (_DGK1)
   ATP + DGMP C10H12N5O7P <-> ADP + DGDP  (cytosol)
   Genes: GUK1

77. Nucleoside-Diphosphate Kinase (ATP:dGDP) (_NDPK5)
   ATP + DGDP <-> ADP + DGTP  (cytosol)
   Genes: NME3 or (NME2 and NME1) or NME6 or NME7 or NME7 or (NME2 and NME1)

78. Thioredoxin Reductase (NADPH) (_TRDR)
   H+ + NADPH + Oxidized thioredoxin -> NADP+ + Reduced thioredoxin  (cytosol)
   Genes: TXNRD1 or TXNRD1 or TXNRD1 or TXNRD1
   Evidence: PMID 12006583, 12838422
   Note: interaction between peroxisomes and ER (some enzymes on the outer membrane) NJ

79. Ribonucleoside-Diphosphate Reductase (CDP) (_RNDR3)
   CDP + Reduced thioredoxin -> H2O + DCDP + Oxidized thioredoxin  (cytosol)
   Genes: (RRM1 and RRM2) or RRM2B

80. Ribonucleoside-Diphosphate Reductase (UDP) (_RNDR4)
   UDP + Reduced thioredoxin -> H2O + DUDP + Oxidized thioredoxin  (cytosol)
   Genes: (RRM1 and RRM2) or RRM2B

81. Nucleoside-Diphosphatase (dUDP) (_NDP8), EC 3.6.1.6
   H2O + DUDP -> H+ + Phosphate + DUMP  (cytosol)
   Genes: DTYMK
   Evidence: PMID 10456317, 8833915, 9159180
   Note: AMF TDV (8/25/2005, stoichiometry changed)

82. ATP:dUMP Phosphotransferase (_URIDK3)
   ATP + DUMP <-> ADP + DUDP  (cytosol)

83. dUTP:Cytidine 5-Phosphotransferase (_r0531), EC 1.14.19.1
   Cytidine + DUTP <-> H+ + CMP + DUDP  (cytosol)
   Genes: UCK1 or UCK2
   Evidence: PMID 15907797, 17530838, 18286258

84. dUTP:Uridine 5-Phosphotransferase (_r1156), EC 1.1.1.270
   Uridine + DUTP <-> H+ + DUDP + UMP C9H11N2O9P  (cytosol)
   Genes: UCK1 or UCK2 or UCKL1
   Evidence: PMID 10544267, 12732193, 12829805

85. Nucleoside-Diphosphate Kinase (ATP:dUDP) (_NDPK6)
   ATP + DUDP <-> ADP + DUTP  (cytosol)
   Genes: (NME3) or (NME2 and NME1) or (NME6) or (NME7) or (NME7) or (NME2 and NME1)

86. UMP Kinase (UTP) (_UMPK3), EC 2.4.1.17
   UTP + UMP C9H11N2O9P <-> 2 UDP  (cytosol)
   Genes: CMPK1
   Evidence: PMID 15117964, 9295054

87. UMP Kinase (GTP) (_UMPK4), EC 2.4.1.17
   GTP + UMP C9H11N2O9P <-> UDP + GDP  (cytosol)
   Genes: CMPK1
   Evidence: PMID 11300766

88. UMP Kinase (_UMPK)
   ATP + UMP C9H11N2O9P <-> ADP + UDP  (cytosol)
   Genes: CMPK1

89. Thymidylate Synthase (_TMDS)
   5,10-Methylenetetrahydrofolate + DUMP -> 7,8-Dihydrofolate + DTMP C10H13N2O8P  (cytosol)
   Genes: TYMS

90. dTMP Kinase (_DTMPK)
   ATP + DTMP C10H13N2O8P -> ADP + DTDP  (cytosol)
   Genes: DTYMK

91. Nucleoside-Diphosphate Kinase (ATP:dTDP) (_NDPK4)
   ATP + DTDP <-> ADP + DTTP  (cytosol)
   Genes: (NME3) or (NME2 and NME1) or (NME6) or (NME7) or (NME7) or (NME2 and NME1)

92. ATP:AMP Phosphotransferase Ec:2.7.4.11 (_r0345)
   ATP + DAMP <-> ADP + DADP  (cytosol)
   Genes: AK2 or AK1 or AK7 or AK5 or AK4 or 100507855.1

93. CTP Synthase (NH3) (_CTPS1)
   Ammonium + ATP + UTP -> 2 H+ + ADP + Phosphate + CTP  (cytosol)
   Genes: CTPS1 or CTPS2

94. Nucleoside-Diphosphate Kinase (ATP:UDP) (_NDPK2)
   ATP + UDP <-> ADP + UTP  (cytosol)
   Genes: NME3 or (NME2 and NME1) or NME6 or NME7 or NME7 or (NME2 and NME1)

95. Cytidylate Kinase (CMP) (_CYTK1)
   ATP + CMP <-> ADP + CDP  (cytosol)
   Genes: CMPK1

96. Deoxyadenosine Deaminase, Extracellular (_DADAe), EC 3.5.4.4
   H+ + H2O + Deoxyadenosine -> Ammonium + Deoxyinosine  (d)
   Genes: ADA
   Evidence: PMID 12381379, 15016824
   Note: adenosine deaminase has been found on cell surface in human (Gonzales-Gronow et al, JBC, 2004,279,20993-20998). IT

97. Deoxycytidine Kinase, Mitochondrial (ATP) (_DCK1m), EC 2.7.1.74
   ATP + Deoxycytidine <-> H+ + ADP + DCMP  (mitochondrion)
   Evidence: PMID 265735
   Note: IT (2.7.1.74)

98. Deoxycytidine Kinase, Nuclear (ATP) (_DCK1n), EC 2.7.1.74
   ATP + Deoxycytidine <-> H+ + DCMP + ADP  (nucleus)
   Genes: DCK
   Evidence: PMID 10387103, 12535661, 9342341
   Note: IT (2.7.1.74)

99. Deoxycytidine Kinase, Nuclear (UTP) (_DCK2n), EC 2.7.1.74
   UTP + Deoxycytidine <-> H+ + DCMP + UDP  (nucleus)
   Genes: DCK
   Evidence: PMID 10387103, 12535661, 9342341
   Note: IT (2.7.1.74)

100. Deoxycytidine Deaminase, Nuclear (_DCYTDn), EC 3.5.4.14
   H2O + H+ + Deoxycytidine -> Ammonium + Deoxyuridine  (nucleus)
   Genes: AICDA
   Evidence: PMID 15087440

101. Deoxyguanosine Kinase (_DGNSKm), EC 2.7.1.113
   ATP + Deoxyguanosine -> H+ + ADP + DGMP  (mitochondrion)
   Genes: DGUOK or DGUOK or DGUOK or DGUOK or DGUOK
   Evidence: PMID 12535661, 8692979
   Note: unknown mechanism, however bile acids need to be secreted out of the cell NJ

102. Deoxyguanylate Kinase (dGMP:dATP), Mitochondrial (_DGK2m), EC 2.7.4.8
   DATP + DGMP <-> DADP + DGDP  (mitochondrion)
   Evidence: PMID 11481335
   Note: Added EC- JLR IT

103. Nucleoside-Diphosphate Kinase (ATP:dADP), Mitochondrial (_NDPK8m), EC 2.7.4.6
   ATP + DADP -> ADP + DATP  (mitochondrion)
   Genes: NME4 or NME6
   Evidence: PMID 9099850
   Note: Many nucleoside diphosphates (eight described) can act as acceptors. While many ribo- and deoxyribonucleoside triphosphates can act as donors, only ATP is chosen as a donor to minimize the number of total reactions.

104. Nucleoside-Diphosphate Kinase (ATP:dGDP), Mitochondrial (_NDPK5m), EC 2.7.4.6
   ATP + DGDP -> ADP + DGTP  (mitochondrion)
   Genes: NME4 or NME6
   Evidence: PMID 9099850
   Note: Many nucleoside diphosphates (eight described) can act as acceptors. While many ribo- and deoxyribonucleoside triphosphates can act as donors, only ATP is chosen as a donor to minimize the number of total reactions.

105. Deoxyuridine Kinase (ATP:Deoxyuridine) (_DURIK1), EC 2.7.1.21
   ATP + Deoxyuridine -> H+ + ADP + DUMP  (cytosol)
   Genes: TK1 or TK2
   Evidence: PMID 12535661, 9342341

106. Guanylate Cyclase (_GUACYC)
   GTP -> 3',5'-Cyclic GMP + Diphosphate  (cytosol)
   Genes: (GUCY1A2 and GUCY1B1) or NPR2 or (GUCY1A1 and GUCY1B2) or GUCY2F or NPR2 or GUCY2C or NPR1 or (GUCY1A2 and GUCY1B2) or GUCY2D or (GUCY1A1 and GUCY1B1)
   Note: TV (8-15-2003) Meister, A, Mitochondrial changes associated with glutathione deficiency, Biochimica et Biophysica Acta 1271 (1995) 35-42. The article reports that this is an active transport but doesn't not specify if it uses atp.

107. 3', 5'-Cyclic-Nucleotide Phosphodiesterase (_PDE4)
   H2O + 3',5'-Cyclic GMP -> H+ + GMP  (cytosol)
   Genes: (PDE3A) or (PDE6C) or (PDE9A) or (PDE11A) or (PDE9A) or (PDE1A) or (PDE9A) or (PDE9A) or (PDE5A) or (PDE10A) or (PDE9A) or (PDE6A and PDE6B and PDE6H) or (PDE3B) or (PDE9A) or (PDE9A) or (PDE1C) or (PDE1A) or (PDE2A) or (PDE9A) or (PDE1B) or (PDE9A) or (PDE9A) or (PDE9A) or (PDE5A) or (PDE9A) or (PDE9A) or (PDE9A) or (PDE9A) or (PDE3B) or (PDE5A) or (PDE9A) or (PDE6A and PDE6C and PDE6B and PDE6D and PDE6G) or (PDE9A)
   Evidence: PMID 14977199, 3896131

108. Nucleoside-Diphosphatase (IDP), Extracellular (_NDP10ex), EC 3.2.1.49
   H2O + IDP C10H11N4O11P2 -> H+ + Phosphate + IMP C10H11N4O8P  (d)
   Genes: CANT1 or ENTPD1 or ENTPD8 or ENTPD3
   Evidence: PMID 12069599, 1463467
   Note: SAB mechanism copied from nac--not certain

109. Nucleoside-Diphosphatase (GDP), Extracellular (_NDP3ex)
   H2O + GDP -> H+ + Phosphate + GMP  (d)
   Genes: CANT1 or ENTPD1 or ENTPD8 or ENTPD3
   Evidence: PMID 12739168, 8528245, 8670281, 8812482

110. 5'-Nucleotidase (GMP), Extracellular (_NTD9e), EC 3.1.3.5
   H2O + GMP -> Phosphate + Guanosine  (d)
   Genes: NT5E or NT5C
   Evidence: PMID 8450671
   Note: Wide specificity for 5'-nucleotides Also see EC 3.1.3.31

111. Nucleoside-Diphosphatase (UDP), Endoplasmic Reticulum (_NDP7er)
   H2O + UDP C9H11N2O12P2 -> H+ + Phosphate + UMP C9H11N2O9P  (endoplasmic reticulum)
   Genes: CANT1 or ENTPD5 or ENTPD4
   Evidence: PMID 10484410, 10662833, 11294880, 12379639, 14770312, 9478004

112. Nucleoside-Diphosphatase (UDP), Golgi Apparatus (_NDP7g), EC 3.6.1.6
   UDP + H2O -> H+ + Phosphate + UMP C9H11N2O9P  (Golgi apparatus)
   Genes: ENTPD4
   Evidence: PMID 12234496, 12600208
   Note: EC is 3.6.1.42? NCD

113. Nucleoside-Diphosphatase (UTP), Extracellular (_NDP8ex), EC 3.6.1.6
   H2O + UTP C9H11N2O15P3 -> H+ + Phosphate + UDP C9H11N2O12P2  (d)
   Genes: CANT1 or ENTPD1 or ENTPD8 or ENTPD3
   Evidence: PMID 10369669

114. Nucleoside-Diphosphatase (UDP), Extracellular (_NDP7ex), EC 3.6.1.6
   H2O + UDP C9H11N2O12P2 -> H+ + Phosphate + UMP C9H11N2O9P  (d)
   Genes: CANT1 or ENTPD1 or ENTPD8 or ENTPD3
   Evidence: PMID 12234496, 12600208

115. 5'-Nucleotidase (UMP), Extracellular (_NTD2e), EC 2.7.7.18
   H2O + UMP C9H11N2O9P -> Phosphate + Uridine  (d)
   Genes: NT5E
   Evidence: PMID 12574164, 14516279
   Note: interaction between peroxisomes and ER (some enzymes on the outer membrane) NJ

116. Nucleoside-Diphosphate Kinase (ATP:DIDP) (_NDPK10), EC 3.6.1.6
   ATP + DIDP; 2'-deoxyinosine-5'-diphosphate(3-) <-> ADP + DITP(4-)  (cytosol)
   Genes: (NME3) or (NME2 and NME1) or (NME6) or (NME7) or (NME7) or (NME2 and NME1)
   Evidence: PMID 12600208

117. Nucleoside-Diphosphate Kinase (ATP:DIDP), Nuclear (_NDPK10n), EC 3.6.1.6
   ATP + DIDP; 2'-deoxyinosine-5'-diphosphate(3-) <-> ADP + DITP(4-)  (nucleus)
   Genes: (NME2 and NME1) or (NME1 and NME2)
   Evidence: PMID 10393803, 10858452, 9556635

118. Nucleoside-Diphosphate Kinase (ATP:GDP), Mitochondrial (_NDPK1m), EC 3.6.1.6
   ATP + GDP <-> ADP + GTP  (mitochondrion)
   Genes: NME4 or NME6
   Evidence: PMID 10444453, 12845533, 2536298, 2581505, 7631746, 8199403, 8595899

119. Nucleoside-Diphosphate Kinase (ATP:GDP), Nuclear (_NDPK1n), EC 3.6.1.6
   ATP + GDP <-> ADP + GTP  (nucleus)
   Genes: (NME2 and NME1) or (NME1 and NME2)
   Evidence: PMID 12234496, 12600208

120. Nucleoside-Diphosphate Kinase (ATP:UDP), Nuclear (_NDPK2n), EC 2.7.4.6
   ATP + UDP <-> UTP + ADP  (nucleus)
   Genes: (NME2 and NME1) or (NME1 and NME2)
   Evidence: PMID 7050910
   Note: Many nucleoside diphosphates (eight described) can act as acceptors. While many ribo- and deoxyribonucleoside triphosphates can act as donors, only ATP is chosen as a donor to minimize the number of total reactions.

121. UMP Kinase (UTP), Nuclear (_UMPK3n), EC 2.4.1.17
   UTP + UMP C9H11N2O9P <-> 2 UDP  (nucleus)
   Genes: CMPK1
   Evidence: PMID 11300766, 15117964, 8333863, 9295054

122. Nucleoside-Diphosphate Kinase (ATP:dTDP), Mitochondrial (_NDPK4m), EC 2.7.4.6
   ATP + DTDP -> ADP + DTTP  (mitochondrion)
   Genes: NME4
   Evidence: PMID 15242782
   Note: Many nucleoside diphosphates (eight described) can act as acceptors. While many ribo- and deoxyribonucleoside triphosphates can act as donors, only ATP is chosen as a donor to minimize the number of total reactions.

123. Nucleoside-Diphosphate Kinase (ATP:dTDP), Nuclear (_NDPK4n), EC 2.7.4.6
   ATP + DTDP <-> ADP + DTTP  (nucleus)
   Genes: (NME2 and NME1) or (NME1 and NME2)
   Evidence: PMID 10369669
   Note: Many nucleoside diphosphates (eight described) can act as acceptors. While many ribo- and deoxyribonucleoside triphosphates can act as donors, only ATP is chosen as a donor to minimize the number of total reactions.

124. Nucleoside-Diphosphate Kinase (ATP:dUDP), Nuclear (_NDPK6n), EC 2.7.4.6
   ATP + DUDP <-> ADP + DUTP  (nucleus)
   Genes: (NME2 and NME1) or (NME1 and NME2)
   Evidence: PMID 7050910
   Note: Many nucleoside diphosphates (eight described) can act as acceptors. While many ribo- and deoxyribonucleoside triphosphates can act as donors, only ATP is chosen as a donor to minimize the number of total reactions.. Presence in the nucleus

125. dUTP Diphosphatase, Nuclear (_DUTPDPn), EC 3.6.1.23
   H2O + DUTP -> Diphosphate + H+ + DUMP  (nucleus)
   Genes: DUT
   Evidence: PMID 12799180, 8631816, 9070952

126. Nucleoside-Diphosphate Kinase (ATP:dCDP), Mitochondrial (_NDPK7m), EC 2.7.4.6
   ATP + DCDP -> ADP + DCTP  (mitochondrion)
   Genes: NME4
   Evidence: PMID 9099850
   Note: Many nucleoside diphosphates (eight described) can act as acceptors. While many ribo- and deoxyribonucleoside triphosphates can act as donors, only ATP is chosen as a donor to minimize the number of total reactions.

127. Nucleoside-Diphosphate Kinase (ATP:IDP), Nuclear (_NDPK9n), EC 2.7.4.6
   ATP + IDP C10H11N4O11P2 <-> ADP + ITP C10H11N4O14P3  (nucleus)
   Genes: (NME2 and NME1) or (NME1 and NME2)
   Evidence: PMID 9099850
   Note: Many nucleoside diphosphates (eight described) can act as acceptors. While many ribo- and deoxyribonucleoside triphosphates can act as donors, only ATP is chosen as a donor to minimize the number of total reactions.

128. 5'-Nucleotidase (CMP), Extracellular (_NTD4e), EC 2.4.99.3
   H2O + CMP -> Phosphate + Cytidine  (d)
   Genes: NT5E or NT5C
   Evidence: PMID 10536037

129. 5'-Nucleotidase (AMP), Extracellular (_NTD7e), EC 3.1.3.5
   H2O + AMP -> Adenosine + Phosphate  (d)
   Genes: NT5E or NT5C
   Evidence: PMID 10899995
   Note: Wide specificity for 5'-nucleotides Also see EC 3.1.3.31

130. 3', 5'-Cyclic-Nucleotide Phosphodiesterase, Nucleus (_PDE4n)
   3',5'-Cyclic GMP + H2O -> H+ + GMP C10H12N5O8P  (nucleus)
   Genes: PDE9A
   Evidence: PMID 7654220

131. Sulfate Adenylyltransferase (_SADT), EC 3.1.6.4
   H+ + ATP + Sulfate -> Diphosphate + Adenosine 5'-phosphosulfate  (cytosol)
   Genes: PAPSS2 or PAPSS1
   Evidence: PMID 11550799, 1755850, 1794986, 1953646, 2111707, 3143362, 39554, 7213753, 7575473, 8985184, 9020182, 9054950

132. Adenylyl-Sulfate Kinase (_ADSK), EC 2.7.1.25
   ATP + Adenosine 5'-phosphosulfate -> H+ + ADP + 3'-Phosphoadenylyl sulfate  (cytosol)
   Genes: PAPSS2 or PAPSS1
   Evidence: PMID 11931637, 12716056

133. 3', 5'-Bisphosphate Nucleotidase (Paps) (_BPNT2), EC 3.1.3.7
   H2O + 3'-Phosphoadenylyl sulfate -> Phosphate + Adenosine 5'-phosphosulfate  (cytosol)
   Genes: BPNT1
   Evidence: PMID 10224133

134. UMP Kinase (GTP), Nuclear (_UMPK4n), EC 2.7.4.14
   GTP + UMP C9H11N2O9P <-> UDP + GDP  (nucleus)
   Genes: CMPK1
   Evidence: PMID 10462544, 11912132

135. UMP Kinase, Nuclear (_UMPKn), EC 2.7.4.14
   ATP + UMP C9H11N2O9P <-> UDP + ADP  (nucleus)
   Genes: CMPK1
   Evidence: PMID 10462544, 11912132

136. Hypoxanthine:Oxygen Oxidoreductase (_r0395), EC 1.2.4.1
   H2O + O2 + Hypoxanthine -> Hydrogen peroxide + Xanthine  (cytosol)
   Genes: XDH
   Evidence: PMID 18032470, 2323578, 2748588

137. Adenylate Kinase (_ADK1)
   ATP + AMP <-> 2 ADP  (cytosol)
   Genes: AK7 or AK1 or AK5 or AK5 or AK2

138. 3', 5'-Bisphosphate Nucleotidase (_BPNT)
   H2O + Adenosine 3',5'-bisphosphate -> Phosphate + AMP  (cytosol)
   Genes: BPNT1

139. Deoxyuridine Phosphorylase (_DURIPP)
   Phosphate + Deoxyuridine <-> 2-Deoxy-D-ribose 1-phosphate + Uracil  (cytosol)
   Genes: PNP or UPP2

140. Nucleoside-Diphosphate Kinase (ATP:GDP) (_NDPK1)
   ATP + GDP <-> ADP + GTP  (cytosol)
   Genes: NME3 or (NME2 and NME1) or NME6 or NME7 or NME7 or (NME2 and NME1)

141. Nucleoside-Diphosphate Kinase (ATP:IDP) (_NDPK9)
   ATP + IDP <-> ADP + ITP  (cytosol)
   Genes: (NME3) or (NME2 and NME1) or (NME6) or (NME7) or (NME7) or (NME2 and NME1)

142. Thymidine Kinase (ATP:Thymidine) (_TMDK1)
   ATP + Thymidine -> H+ + ADP + DTMP C10H13N2O8P  (cytosol)
   Genes: TK2 or TK1

143. 5'-Nucleotidase (AMP) (_NTD7)
   H2O + AMP -> Phosphate + Adenosine  (cytosol)
   Genes: NT5C2 or NT5C1B or NT5C1B or NT5C or NT5C1A or NT5C3A

144. Adenosine Kinase (_ADNK1)
   ATP + Adenosine -> H+ + ADP + AMP  (cytosol)
   Genes: ADK or ADK

145. ADPribose Diphosphatase (_ADPRDP)
   H2O + ADPribose -> 2 H+ + AMP + Alpha-D-Ribose 5-phosphate  (cytosol)
   Genes: NUDT5

146. Deoxyadenosine Deaminase (_DADA), EC 3.5.4.4
   H2O + H+ + Deoxyadenosine -> Ammonium + Deoxyinosine  (cytosol)
   Genes: ADA
   Evidence: PMID 12381379, 15016824

147. Deoxyadenosine Kinase (_DADNK), EC 2.7.1.76
   ATP + Deoxyadenosine -> H+ + ADP + DAMP  (cytosol)
   Evidence: PMID 6317685
   Note: Deoxyguanosine can also act as acceptor. Possibly identical with EC 2.7.1.74 deoxycytidine kinase.

148. 5'-Nucleotidase (dAMP) (_NTD6)
   H2O + DAMP -> Phosphate + Deoxyadenosine  (cytosol)
   Genes: NT5C2 or NT5C or NT5C1B or NT5C1B or NT5C1A or NT5C3A or NT5E

149. Deoxyuridine Kinase (ATP:Deoxyuridine), Mitochondrial (_DURIK1m), EC 2.7.1.21
   ATP + Deoxyuridine -> H+ + ADP + DUMP  (mitochondrion)
   Genes: TK2
   Evidence: PMID 12535661, 9342341

150. 5'-Nucleotidase (dUMP), Mitochondrial (_NTD1m), EC 2.7.7.18
   H2O + DUMP -> Phosphate + Deoxyuridine  (mitochondrion)
   Genes: NT5M
   Evidence: PMID 12827358, 15383652
   Note: SAB This reaction represents the ATP driven secretion of nrpphr from the cell.  It leaves out the vesicle because that is not a compartment.  ATP:H ratio is assumed as 1:3 for vacuolar ATPase and substrate:h ratio is 1:2.  This gives a 3:2 ratio for substrate:ATP

151. Uridylate Kinase (dUMP), Mitochondrial (_URIDK2m), EC 2.7.4.14
   ATP + DUMP <-> ADP + DUDP  (mitochondrion)
   Genes: DTYMK
   Evidence: PMID 12006583, 12838422

152. Nucleoside-Diphosphate Kinase (ATP:dUDP), Mitochondrial (_NDPK6m), EC 2.7.4.6
   ATP + DUDP <-> ADP + DUTP  (mitochondrion)
   Genes: NME4 or NME6
   Evidence: PMID 9099850
   Note: Many nucleoside diphosphates (eight described) can act as acceptors. While many ribo- and deoxyribonucleoside triphosphates can act as donors, only ATP is chosen as a donor to minimize the number of total reactions.

153. dUTP Diphosphatase (_DUTPDPm), EC 3.6.1.23
   H2O + DUTP -> H+ + Diphosphate + DUMP  (mitochondrion)
   Genes: DUT or ITPA
   Evidence: PMID 12799180, 8631816, 9070952
   Note: _01-26-05 IT based on Lu et al., JBC,1992,24,17102-17109

154. 5'-Nucleotidase (dTMP), Mitochondrial (_NTD5m), EC 2.4.99.3
   H2O + DTMP C10H13N2O8P -> Phosphate + Thymidine C10H14N2O5  (mitochondrion)
   Genes: NT5M

155. Thymidine Kinase (ATP:Thymidine) (_TMDK1m)
   ATP + Thymidine C10H14N2O5 -> H+ + ADP + DTMP C10H13N2O8P  (mitochondrion)
   Genes: TK2
   Evidence: PMID 12006583, 12838422

156. ATP:Deoxyguanosine 5-Phosphotransferase (_r0456), EC 2.3.1.21
   ATP + Deoxyguanosine -> H+ + ADP + DGMP C10H12N5O7P  (cytosol)
   Genes: DGUOK
   Evidence: PMID 1735445, 1988962, 2355017, 6361812, 7892212

157. 5'-Nucleotidase (dGMP) (_NTD8)
   H2O + DGMP C10H12N5O7P -> Phosphate + Deoxyguanosine  (cytosol)
   Genes: NT5C2 or NT5C or NT5C1B or NT5C1B or NT5C1A or NT5C3A or NT5E

Genes: AK4, AK2, AK5, AK3, ADCY6, ADCY10, ADCY3, ADCY8, ADCY2, ADCY7, ADCY1, ADCY4, ADCY9, ADCY5, PAPSS2, PAPSS1, ADSL, AMPD2, AMPD1, AMPD3, ENTPD2, ENTPD1, ENTPD3, ENTPD6, ENTPD5, ENTPD8, BPNT1, UCK2, UCK1, AICDA, CMPK1, CMPK2, ADA, DCK, DGUOK, TK1, TK2, DUT, ITPA, GUCY1A2, GUCY1B1, NPR2, GUCY1A1, GUCY1B2, GUCY2F, GUCY2C, NPR1, GUCY2D, CANT1, DCTPP1, ENTPD4, DTYMK, NME3, NME2, NME1, NME6, NME7, NME4, NT5M, NT5E, NT5C, PDE3A, PDE4B, PDE8A, PDE1B, PDE7A, PDE4C, PDE1C, PDE4D, PDE1A, PDE3B, PDE10A, PDE4A, PDE2A, PDE7B, PDE11A, PDE8B, PDE6C, PDE9A, PDE5A, PDE6A, PDE6B, PDE6H, PDE6D, PDE6G, TXNRD1, XDH, RRM2B, RRM1, RRM2, UCKL1, AK7, AK1, ADSS2, ADSS1, CTPS1, CTPS2, GUK1, PNP, UPP2, GMPS, IMPDH1, IMPDH2, 100507855.1, NT5C2, NT5C1B, NT5C1A, NT5C3A, NUDT5, ADK, TYMS